One subsystem of model_glucose_p_val_ethanol (bioasp/seed2lp), a genome-scale metabolic model of Escherichia coli str. K-12 substr. MG1655: 1 reaction.
The model file names no subsystems; reactions are grouped by the subsystem or pathway that their identifiers have in BiGG, VMH, KEGG or MetaCyc, so a group may be only a fragment of its pathway.

Boundary reactions, extracellular space, leaves the system: Arsenite.

Subsystem: arsenic detoxification (mammals)